Fatty Acid Degradation in Corynebacterium jeikeium K411
Subsystem of KBase model GCF_000006605.1, a genome-scale metabolic model of Corynebacterium jeikeium K411. It holds 6 reactions and 10 genes.
The model file names no subsystems; reactions are grouped by the subsystem or pathway that their identifiers have in BiGG, VMH, KEGG or MetaCyc, so a group may be only a fragment of its pathway.

reaction | equation | compartment | EC | gene rule | PMID
rxn01451_c0: (S)-3-Hydroxybutanoyl-CoA:NAD+ oxidoreductase | NAD + (S)-3-Hydroxybutyryl-CoA <=> NADH + H+ + Acetoacetyl-CoA | cytosol | 1.1.1.211, 1.1.1.35 | JK_RS03080 and JK_RS00825 | -
rxn00178_c0: Acetyl-CoA:acetyl-CoA C-acetyltransferase | 2 Acetyl-CoA <=> CoA + Acetoacetyl-CoA | cytosol | 2.3.1.9 | (JK_RS00830 and JK_RS07910 and JK_RS04285) or (JK_RS00830 and JK_RS07910 and JK_RS04285) | -
rxn02345_c0: (S)-3-Hydroxybutanoyl-CoA 3-epimerase | (S)-3-Hydroxybutyryl-CoA <=> (R)-3-Hydroxybutanoyl-CoA | cytosol | 5.1.2.3 | JK_RS00825 | -
rxn02167_c0: (S)-3-Hydroxybutanoyl-CoA hydro-lyase | (S)-3-Hydroxybutyryl-CoA <=> H2O + Crotonyl-CoA | cytosol | 4.2.1.-, 4.2.1.17, 4.2.1.55 | JK_RS10295 and JK_RS07505 and JK_RS02035 and JK_RS02225 | -
rxn00872_c0: Butanoyl-CoA:oxygen 2-oxidoreductase | Crotonyl-CoA + FADH2 => FAD + H+ + Butyryl-CoA | cytosol | 1.3.3.6, 1.3.8.1, 1.3.99.- | JK_RS07940 | -
rxn09468_c0: Fatty acid oxidation (double bond on even num. carbon), peroxisomal | 8 H2O + 8 NAD + NADPH + 8 O2 + 8 CoA + Octadecenoyl-CoA => 8 NADH + NADP + 9 Acetyl-CoA + 8 H2O2 + 8 H+ | cytosol | - | - | -